Purine metabolism - Lysobacter sp. CW239
KEGG pathway lyw00230
Organism: Lysobacter sp. CW239 (Prokaryotes > Bacteria > other Gammaproteobacteria > Lysobacter)
Derived from the reference map by orthology, which does not show that the pathway is active here.
Only part of this genome's gene assignments is listed here.
Class: Metabolism > Nucleotide metabolism

De novo purine biosynthesis, PRPP + glutamine => IMP (module M00048, complete in this genome)
1. 5-Phospho-alpha-D-ribose 1-diphosphate + L-Glutamine => 5-Phosphoribosylamine. 5-Phosphoribosylamine + Diphosphate + L-Glutamate <=> L-Glutamine + 5-Phospho-alpha-D-ribose 1-diphosphate + H2O (R01072, EC 2.4.2.14). Catalysed by amidophosphoribosyltransferase: purF (H2514_03045).
2. 5-Phosphoribosylamine => 5'-Phosphoribosylglycinamide. ATP + 5-Phosphoribosylamine + Glycine <=> ADP + Orthophosphate + 5'-Phosphoribosylglycinamide (R04144, EC 6.3.4.13). Catalysed by phosphoribosylamine---glycine ligase: purD (H2514_11270).
3. 5'-Phosphoribosylglycinamide => 5'-Phosphoribosyl-N-formylglycinamide. Formate + ATP + 5'-Phosphoribosylglycinamide <=> ADP + Orthophosphate + 5'-Phosphoribosyl-N-formylglycinamide (R06974, EC 6.3.1.21). Catalysed by phosphoribosylglycinamide formyltransferase 2: purT (H2514_03710).
4. 5'-Phosphoribosyl-N-formylglycinamide => 2-(Formamido)-N1-(5'-phosphoribosyl)acetamidine. ATP + 5'-Phosphoribosyl-N-formylglycinamide + L-Glutamine + H2O <=> ADP + Orthophosphate + 2-(Formamido)-N1-(5'-phosphoribosyl)acetamidine + L-Glutamate (R04463, EC 6.3.5.3). Catalysed by phosphoribosylformylglycinamidine synthase: purL (H2514_01695).
5. 2-(Formamido)-N1-(5'-phosphoribosyl)acetamidine => Aminoimidazole ribotide. Reaction R04208.
6. Aminoimidazole ribotide => 5-Carboxyamino-1-(5-phospho-D-ribosyl)imidazole. Reaction R07404.
7. 5-Carboxyamino-1-(5-phospho-D-ribosyl)imidazole <=> 1-(5-Phospho-D-ribosyl)-5-amino-4-imidazolecarboxylate (R07405, EC 5.4.99.18). Catalysed by 5-(carboxyamino)imidazole ribonucleotide mutase: purE (H2514_09380).
8. 1-(5-Phospho-D-ribosyl)-5-amino-4-imidazolecarboxylate <=> 1-(5'-Phosphoribosyl)-5-amino-4-(N-succinocarboxamide)-imidazole. Reaction R04591.
9. 1-(5'-Phosphoribosyl)-5-amino-4-(N-succinocarboxamide)-imidazole <=> 1-(5'-Phosphoribosyl)-5-amino-4-imidazolecarboxamide. 1-(5'-Phosphoribosyl)-5-amino-4-(N-succinocarboxamide)-imidazole <=> Fumarate + 1-(5'-Phosphoribosyl)-5-amino-4-imidazolecarboxamide (R04559, EC 4.3.2.2). Catalysed by adenylosuccinate lyase: purB (H2514_07640).
10. 1-(5'-Phosphoribosyl)-5-amino-4-imidazolecarboxamide => 1-(5'-Phosphoribosyl)-5-formamido-4-imidazolecarboxamide. 10-Formyltetrahydrofolate + 1-(5'-Phosphoribosyl)-5-amino-4-imidazolecarboxamide <=> Tetrahydrofolate + 1-(5'-Phosphoribosyl)-5-formamido-4-imidazolecarboxamide (R04560, EC 2.1.2.3). Catalysed by phosphoribosylaminoimidazolecarboxamide formyltransferase / IMP cyclohydrolase: purH (H2514_11245).
11. 1-(5'-Phosphoribosyl)-5-formamido-4-imidazolecarboxamide <=> IMP. IMP + H2O <=> 1-(5'-Phosphoribosyl)-5-formamido-4-imidazolecarboxamide (R01127, EC 3.5.4.10). Catalysed by phosphoribosylaminoimidazolecarboxamide formyltransferase / IMP cyclohydrolase: purH.

Guanine ribonucleotide biosynthesis, IMP => GDP,GTP (module M00050, complete in this genome)
1. IMP => Xanthosine 5'-phosphate. IMP + NAD+ + H2O <=> Xanthosine 5'-phosphate + NADH + H+ (R01130, EC 1.1.1.205). Catalysed by IMP dehydrogenase: guaB (H2514_06560).
2. Xanthosine 5'-phosphate => GMP. ATP + Xanthosine 5'-phosphate + Ammonia <=> AMP + Diphosphate + GMP (R01230, EC 6.3.5.2). Catalysed by GMP synthase (glutamine-hydrolysing): guaA (H2514_06565). Alternatively: ATP + Xanthosine 5'-phosphate + L-Glutamine + H2O <=> AMP + Diphosphate + GMP + L-Glutamate (R01231, EC 6.3.5.2). Catalysed by GMP synthase (glutamine-hydrolysing): guaA.
3. GMP <=> GDP. ATP + GMP <=> ADP + GDP (R00332, EC 2.7.4.8). Catalysed by guanylate kinase: gmk (H2514_10845).
4. GDP <=> GTP. ATP + GDP <=> ADP + GTP (R00330, EC 2.7.4.6). Catalysed by nucleoside-diphosphate kinase: ndk (H2514_06510).

Adenine ribonucleotide biosynthesis, IMP => ADP,ATP (module M00049, complete in this genome)
1. IMP => N6-(1,2-Dicarboxyethyl)-AMP. Reaction R01135.
2. N6-(1,2-Dicarboxyethyl)-AMP => AMP. N6-(1,2-Dicarboxyethyl)-AMP <=> Fumarate + AMP (R01083, EC 4.3.2.2). Catalysed by adenylosuccinate lyase: purB.
3. AMP <=> ADP. Reaction R00127 or R00333.
4. ADP <=> ATP. ATP + NDP <=> ADP + Nucleoside triphosphate (R00331, EC 2.7.4.6). Catalysed by nucleoside-diphosphate kinase: ndk.

Adenine ribonucleotide degradation, AMP => Urate (module M00958, partly present)
1. AMP => IMP. Reaction R00181.
2. IMP => Inosine. IMP + H2O <=> Inosine + Orthophosphate (R01126, EC 3.1.3.5). Catalysed by 5'-nucleotidase: H2514_07535; 5'/3'-nucleotidase: surE (H2514_03450).
3. From the substrate of step 1: AMP => Adenosine. AMP + H2O <=> Adenosine + Orthophosphate (R00183, EC 3.1.3.5). Catalysed by 5'-nucleotidase: H2514_07535; 5'/3'-nucleotidase: surE.
4. Adenosine => Inosine. Adenosine + H2O <=> Inosine + Ammonia (R01560, EC 3.5.4.4). Catalysed by purine-nucleoside/S-methyl-5'-thioadenosine phosphorylase / adenosine deaminase: pgeF (H2514_02130).
5. Inosine <=> Hypoxanthine. Inosine + Orthophosphate <=> Hypoxanthine + alpha-D-Ribose 1-phosphate (R01863, EC 2.4.2.1). Catalysed by purine-nucleoside/S-methyl-5'-thioadenosine phosphorylase / adenosine deaminase: pgeF.
6. Hypoxanthine => Xanthine. Reaction R01768 or R01769.
7. Xanthine => Urate. Reaction R02103 or R02107.

Guanine ribonucleotide degradation, GMP => Urate (module M00959, partly present)
1. GMP => Guanosine. GMP + H2O <=> Guanosine + Orthophosphate (R01227, EC 3.1.3.5). Catalysed by 5'-nucleotidase: H2514_07535; 5'/3'-nucleotidase: surE.
2. Guanosine <=> Guanine. Guanosine + Orthophosphate <=> Guanine + alpha-D-Ribose 1-phosphate (R02147, EC 2.4.2.1). Catalysed by purine-nucleoside/S-methyl-5'-thioadenosine phosphorylase / adenosine deaminase: pgeF.
3. Guanine => Xanthine. Reaction R01676.
4. Xanthine => Urate. Reaction R02103 or R02107.

Further reactions
Hypoxanthine => IMP. IMP + Diphosphate <=> Hypoxanthine + 5-Phospho-alpha-D-ribose 1-diphosphate (R01132, EC 2.4.2.8). Catalysed by hypoxanthine phosphoribosyltransferase: H2514_04220.
dADP <=> dATP. ATP + dADP <=> ADP + dATP (R01137, EC 2.7.4.6). Catalysed by nucleoside-diphosphate kinase: ndk.
dAMP <=> Deoxyadenosine. dAMP + H2O <=> Deoxyadenosine + Orthophosphate (R02088, EC 3.1.3.5). Catalysed by 5'-nucleotidase: H2514_07535; 5'/3'-nucleotidase: surE.
Adenosine <=> Adenine. Adenosine + Orthophosphate <=> Adenine + alpha-D-Ribose 1-phosphate (R01561, EC 2.4.2.1). Catalysed by purine-nucleoside/S-methyl-5'-thioadenosine phosphorylase / adenosine deaminase: pgeF.
Xanthine => Xanthosine 5'-phosphate. Xanthosine 5'-phosphate + Diphosphate <=> Xanthine + 5-Phospho-alpha-D-ribose 1-diphosphate (R02142, EC 2.4.2.8). Catalysed by hypoxanthine phosphoribosyltransferase: H2514_04220.
Xanthosine 5'-phosphate => Xanthosine. Xanthosine 5'-phosphate + H2O <=> Xanthosine + Orthophosphate (R02719, EC 3.1.3.5). Catalysed by 5'-nucleotidase: H2514_07535; 5'/3'-nucleotidase: surE.
ATP => AMP. ATP + H2O <=> AMP + Diphosphate (R00087, EC 3.6.1.9). Catalysed by nucleoside triphosphate diphosphatase: mazG (H2514_02380).
Guanine => GMP. GMP + Diphosphate <=> Guanine + 5-Phospho-alpha-D-ribose 1-diphosphate (R01229, EC 2.4.2.8). Catalysed by hypoxanthine phosphoribosyltransferase: H2514_04220.
dGDP <=> dGTP. ATP + dGDP <=> ADP + dGTP (R01857, EC 2.7.4.6). Catalysed by nucleoside-diphosphate kinase: ndk.
dGTP => dGMP. dGTP + H2O <=> dGMP + Diphosphate (R01855, EC 3.6.1.-). Catalysed by XTP/dITP diphosphohydrolase: rdgB (H2514_10860).
dGMP <=> Deoxyguanosine. dGMP + H2O <=> Deoxyguanosine + Orthophosphate (R01968, EC 3.1.3.5). Catalysed by 5'-nucleotidase: H2514_07535; 5'/3'-nucleotidase: surE.
dGMP <=> dGDP. ATP + dGMP <=> ADP + dGDP (R02090, EC 2.7.4.8). Catalysed by guanylate kinase: gmk.
N6-Succino-2-amino-2'-deoxyadenylate => dZMP. N6-Succino-2-amino-2'-deoxyadenylate <=> dZMP + Fumarate (R12851, EC 4.3.2.2). Catalysed by adenylosuccinate lyase: purB.
dZMP => dZDP. dZMP + ATP <=> dZDP + ADP (R12852, EC 2.7.4.8). Catalysed by guanylate kinase: gmk.
dZDP => dZTP. dZDP + ATP <=> dZTP + ADP (R12853, EC 2.7.4.6). Catalysed by nucleoside-diphosphate kinase: ndk.
GTP => GMP. GTP + H2O <=> GMP + Diphosphate (R00426, EC 3.6.1.9). Catalysed by nucleoside triphosphate diphosphatase: mazG.
GTP => Guanosine 3'-diphosphate 5'-triphosphate. ATP + GTP <=> AMP + Guanosine 3'-diphosphate 5'-triphosphate (R00429, EC 2.7.6.5). Catalysed by GTP diphosphokinase / guanosine-3',5'-bis(diphosphate) 3'-diphosphatase: H2514_10835.
Guanosine 3'-diphosphate 5'-triphosphate <=> Guanosine 3',5'-bis(diphosphate). Guanosine 3'-diphosphate 5'-triphosphate + H2O <=> Guanosine 3',5'-bis(diphosphate) + Orthophosphate (R03409, EC 3.6.1.11, 3.6.1.40). Catalysed by exopolyphosphatase / guanosine-5'-triphosphate,3'-diphosphate pyrophosphatase: ppx (H2514_03830).
Guanosine 3',5'-bis(diphosphate) <=> GDP. Guanosine 3',5'-bis(diphosphate) + H2O <=> GDP + Diphosphate (R00336, EC 3.1.7.2). Catalysed by GTP diphosphokinase / guanosine-3',5'-bis(diphosphate) 3'-diphosphatase: H2514_10835.
IDP <=> ITP. ATP + IDP <=> ADP + ITP (R00722, EC 2.7.4.6). Catalysed by nucleoside-diphosphate kinase: ndk.
ITP => IMP. ITP + H2O <=> IMP + Diphosphate (R00720, EC 3.6.1.66). Catalysed by XTP/dITP diphosphohydrolase: rdgB; nucleoside triphosphate diphosphatase: mazG.
ADP-ribose => D-Ribose 5-phosphate. ADP-ribose + H2O <=> AMP + D-Ribose 5-phosphate (R01054, EC 3.6.1.-). Catalysed by ADP compounds hydrolase: nudE (H2514_02370).
alpha-D-Ribose 1-phosphate <=> D-Ribose 5-phosphate (R01057, EC 5.4.2.2). Catalysed by phosphoglucomutase: H2514_06665.
XTP => Xanthosine 5'-phosphate. XTP + H2O <=> Xanthosine 5'-phosphate + Diphosphate (R02720, EC 3.6.1.66). Catalysed by XTP/dITP diphosphohydrolase: rdgB.
dIDP <=> dITP. ATP + dIDP <=> ADP + dITP (R03530, EC 2.7.4.6). Catalysed by nucleoside-diphosphate kinase: ndk.
dITP => 2'-Deoxyinosine 5'-phosphate. dITP + H2O <=> 2'-Deoxyinosine 5'-phosphate + Diphosphate (R03531, EC 3.6.1.66). Catalysed by XTP/dITP diphosphohydrolase: rdgB.
3'-AMP => Adenosine. 3'-AMP + H2O <=> Adenosine + Orthophosphate (R01562, EC 3.1.3.6). Catalysed by 5'/3'-nucleotidase: surE.
Guanosine 3'-phosphate => Guanosine. Guanosine 3'-phosphate + H2O <=> Guanosine + Orthophosphate (R02148, EC 3.1.3.6). Catalysed by 5'/3'-nucleotidase: surE.
Sulfate => Adenylyl sulfate. ATP + Sulfate <=> Diphosphate + Adenylyl sulfate (R00529, EC 2.7.7.4). Catalysed by bifunctional enzyme CysN/CysC: cysN (H2514_01615); sulfate adenylyltransferase subunit 2: cysD (H2514_01620).
Adenylyl sulfate => 3'-Phosphoadenylyl sulfate. ATP + Adenylyl sulfate <=> ADP + 3'-Phosphoadenylyl sulfate (R00509, EC 2.7.1.25). Catalysed by bifunctional enzyme CysN/CysC: cysN.

Modules complete in this genome
De novo purine biosynthesis, PRPP + glutamine => IMP (M00048)
Adenine ribonucleotide biosynthesis, IMP => ADP,ATP (M00049)
Guanine ribonucleotide biosynthesis, IMP => GDP,GTP (M00050)
